A KEGG organism pathway
Organism: Shewanella baltica OS223 (Prokaryotes > Bacteria > other Gammaproteobacteria > Shewanella)
The steps and any description are KEGG's general ones. This genome's genes are matched to them by orthology.

[Reaction sequence 1]
Step 1: beta-D-Glucose 6-phosphate => D-Glucono-1,5-lactone 6-phosphate. beta-D-Glucose 6-phosphate + NADP+ <=> D-Glucono-1,5-lactone 6-phosphate + NADPH + H+ (R02736, EC 1.1.1.363, 1.1.1.49). Catalysed by glucose-6-phosphate 1-dehydrogenase: Sbal223_2254. Alternatively: beta-D-Glucose 6-phosphate + NAD+ <=> D-Glucono-1,5-lactone 6-phosphate + NADH + H+ (R10907, EC 1.1.1.363). Catalysed by glucose-6-phosphate 1-dehydrogenase: Sbal223_2254.
Step 2: D-Glucono-1,5-lactone 6-phosphate => 6-Phospho-D-gluconate. D-Glucono-1,5-lactone 6-phosphate + H2O <=> 6-Phospho-D-gluconate (R02035, EC 3.1.1.31). Catalysed by 6-phosphogluconolactonase: Sbal223_2253.
Step 3: 6-Phospho-D-gluconate => D-Ribulose 5-phosphate. 6-Phospho-D-gluconate + NADP+ <=> D-Ribulose 5-phosphate + CO2 + NADPH + H+ (R01528, EC 1.1.1.44). Catalysed by 6-phosphogluconate dehydrogenase: Sbal223_1534. Alternatively: 6-Phospho-D-gluconate + NAD+ <=> D-Ribulose 5-phosphate + CO2 + NADH + H+ (R10221, EC 1.1.1.343). Catalysed by 6-phosphogluconate dehydrogenase: Sbal223_1534.
Step 4: D-Ribulose 5-phosphate <=> D-Xylulose 5-phosphate (R01529, EC 5.1.3.1). Catalysed by ribulose-phosphate 3-epimerase: Sbal223_3997.
Step 5: From the product of step 3: D-Ribulose 5-phosphate <=> D-Ribose 5-phosphate. D-Ribose 5-phosphate <=> D-Ribulose 5-phosphate (R01056, EC 5.3.1.6). Catalysed by ribose 5-phosphate isomerase A: Sbal223_1064.
Step 6: D-Ribose 5-phosphate + D-Xylulose 5-phosphate <=> Sedoheptulose 7-phosphate + D-Glyceraldehyde 3-phosphate. Sedoheptulose 7-phosphate + D-Glyceraldehyde 3-phosphate <=> D-Ribose 5-phosphate + D-Xylulose 5-phosphate (R01641, EC 2.2.1.1). Catalysed by transketolase: Sbal223_3465.
Step 7: Sedoheptulose 7-phosphate + D-Glyceraldehyde 3-phosphate <=> D-Erythrose 4-phosphate + D-Fructose 6-phosphate (R08575, EC 2.2.1.2). Catalysed by transaldolase: Sbal223_3245.
Step 8: D-Erythrose 4-phosphate + D-Xylulose 5-phosphate <=> D-Fructose 6-phosphate + D-Glyceraldehyde 3-phosphate. D-Fructose 6-phosphate + D-Glyceraldehyde 3-phosphate <=> D-Erythrose 4-phosphate + D-Xylulose 5-phosphate (R01067, EC 2.2.1.1). Catalysed by transketolase: Sbal223_3465.
Step 9: D-Fructose 6-phosphate <=> alpha-D-Glucose 6-phosphate. alpha-D-Glucose 6-phosphate <=> D-Fructose 6-phosphate (R13199, EC 5.3.1.9). Catalysed by glucose-6-phosphate isomerase: Sbal223_3246.
Step 10: alpha-D-Glucose 6-phosphate <=> beta-D-Glucose 6-phosphate (R02739, EC 5.3.1.9). Catalysed by glucose-6-phosphate isomerase: Sbal223_3246.

[Reaction sequence 2]
Step 1: beta-D-Glucose 6-phosphate => D-Glucono-1,5-lactone 6-phosphate. Reaction R02736 (Sbal223_2254), as in step 1 of reaction sequence 1.
Step 2: D-Glucono-1,5-lactone 6-phosphate => 6-Phospho-D-gluconate. Reaction R02035 (Sbal223_2253), as in step 2 of reaction sequence 1.
Step 3: 6-Phospho-D-gluconate => 2-Dehydro-3-deoxy-6-phospho-D-gluconate. 6-Phospho-D-gluconate <=> 2-Dehydro-3-deoxy-6-phospho-D-gluconate + H2O (R02036, EC 4.2.1.12). Catalysed by phosphogluconate dehydratase: Sbal223_2252.
Step 4: 2-Dehydro-3-deoxy-6-phospho-D-gluconate <=> D-Glyceraldehyde 3-phosphate + Pyruvate (R05605, EC 4.1.2.14). Catalysed by 2-dehydro-3-deoxyphosphogluconate aldolase / (4S)-4-hydroxy-2-oxoglutarate aldolase: Sbal223_2251.

[Further reactions]
D-Fructose 1,6-bisphosphate <=> D-Glyceraldehyde 3-phosphate. D-Fructose 1,6-bisphosphate <=> Glycerone phosphate + D-Glyceraldehyde 3-phosphate (R01068, EC 4.1.2.13). Catalysed by fructose-bisphosphate aldolase, class II: Sbal223_3462.
D-Ribose 5-phosphate <=> 5-Phospho-alpha-D-ribose 1-diphosphate. ATP + D-Ribose 5-phosphate <=> AMP + 5-Phospho-alpha-D-ribose 1-diphosphate (R01049, EC 2.7.6.1). Catalysed by ribose-phosphate pyrophosphokinase: Sbal223_3550.
D-Xylulose 5-phosphate => D-Glyceraldehyde 3-phosphate. D-Xylulose 5-phosphate + Orthophosphate <=> Acetyl phosphate + D-Glyceraldehyde 3-phosphate + H2O (R01621, EC 4.1.2.9). Catalysed by xylulose-5-phosphate/fructose-6-phosphate phosphoketolase: Sbal223_3243.
D-Fructose 1,6-bisphosphate => D-Fructose 6-phosphate. D-Fructose 1,6-bisphosphate + H2O <=> D-Fructose 6-phosphate + Orthophosphate (R00762, EC 3.1.3.11). Catalysed by fructose-1,6-bisphosphatase I: Sbal223_3663.
alpha-D-Glucose 6-phosphate <=> beta-D-Fructose 6-phosphate (R02740, EC 5.3.1.9). Catalysed by glucose-6-phosphate isomerase: Sbal223_3246.
D-Gluconic acid => 6-Phospho-D-gluconate. ATP + D-Gluconic acid <=> ADP + 6-Phospho-D-gluconate (R01737, EC 2.7.1.12). Catalysed by gluconokinase: Sbal223_3978.
D-Glucose => D-Glucono-1,5-lactone. D-Glucose + Quinone <=> D-Glucono-1,5-lactone + Hydroquinone (R00305, EC 1.1.5.9). Catalysed by glucose dehydrogenase: Sbal223_2343.
D-Ribose <=> D-Ribose 5-phosphate. ATP + D-Ribose <=> ADP + D-Ribose 5-phosphate (R01051, EC 2.7.1.15). Catalysed by ribokinase: Sbal223_3580.
alpha-D-Ribose 1-phosphate <=> D-Ribose 5-phosphate (R01057, EC 5.4.2.2, 5.4.2.7). Catalysed by phosphoglucomutase: Sbal223_2238; phosphopentomutase: Sbal223_1142.
2-Deoxy-D-ribose 1-phosphate <=> 2-Deoxy-D-ribose 5-phosphate (R02749, EC 5.4.2.7). Catalysed by phosphopentomutase: Sbal223_1142.
2-Deoxy-D-ribose 5-phosphate <=> D-Glyceraldehyde 3-phosphate. 2-Deoxy-D-ribose 5-phosphate <=> D-Glyceraldehyde 3-phosphate + Acetaldehyde (R01066, EC 4.1.2.4). Catalysed by deoxyribose-phosphate aldolase: Sbal223_1140.
Deoxyribose <=> 2-Deoxy-D-ribose 5-phosphate. 2-Deoxy-D-ribose 5-phosphate + ADP <=> Deoxyribose + ATP (R02750, EC 2.7.1.15). Catalysed by ribokinase: Sbal223_3580.

The pathway described above: Pentose phosphate pathway - Shewanella baltica OS223
KEGG pathway sbp00030
Class: Metabolism > Carbohydrate metabolism

[Modules complete in this genome]
Pentose phosphate pathway (Pentose phosphate cycle) (M00004)
PRPP biosynthesis, ribose-5P => PRPP (M00005)
Pentose phosphate pathway, oxidative phase, glucose-6P => ribulose-5P (M00006)
Pentose phosphate pathway, non-oxidative phase, fructose-6P => ribose-5P (M00007)
Entner-Doudoroff pathway, glucose-6P => glyceraldehyde-3P + pyruvate (M00008)
